(Kdo)2-lipid A biosynthesis (P. putida) in an organism or community that the file does not name
Subsystem of bin_027 (David-Lee86/min-com-choc), a genome-scale metabolic model of an organism or community that the file does not name. It holds 5 reactions and 1 gene.

1. RXN-20792
   a dodecanoyl-[acp] + α-Kdo-(2->4)-α-Kdo-(2->6)-lipid IVA (P. putida) -> α-Kdo-(2->4)-α-Kdo-(2->6)-(lauroyl)-lipid IVA (P. putida) + a soluble [acyl-carrier protein]  (cytosol)
   Genes: bin_027_contig16_62661_63584_+

2. RXN-20793
   a dodecanoyl-[acp] + α-Kdo-(2->4)-α-Kdo-(2->6)-(lauroyl)-lipid IVA (P. putida) -> α-Kdo-(2->4)-α-Kdo-(2->6)-lipid A form C (P. putida) + a soluble [acyl-carrier protein]  (cytosol)

3. RXN-20794
   α-Kdo-(2->4)-α-Kdo-(2->6)-lipid A form C (P. putida) + H2O -> α-Kdo-(2->4)-α-Kdo-(2->6)-lipid A form D (P. putida) + (3R)-3-hydroxydecanoate + H+  (cytosol)

4. LpxO (RXN-20795)
   α-Kdo-(2->4)-α-Kdo-(2->6)-lipid A form C (P. putida) + 2-oxoglutarate + dioxygen -> α-Kdo-(2->4)-α-Kdo-(2->6)-lipid A form A (P. putida) + succinate + CO2  (cytosol)

5. RXN-20796
   α-Kdo-(2->4)-α-Kdo-(2->6)-lipid A form A (P. putida) + H2O -> α-Kdo-(2->4)-α-Kdo-(2->6)-lipid A form B (P. putida) + (3R)-3-hydroxydecanoate + H+  (cytosol)